Fatty acid metabolism - Bradyrhizobium sediminis
KEGG pathway bsei01212
Organism: Bradyrhizobium sediminis (Prokaryotes > Bacteria > Alphaproteobacteria > Bradyrhizobium)
Genes are placed on KEGG's reference pathway by orthology. The organism may not use every step.
Only part of this genome's gene assignments is listed here.
Class: Pathway map

## Fatty acid biosynthesis, elongation (module M00083, complete in this genome)
1) Acetyl-[acyl-carrier protein] + Malonyl-[acyl-carrier protein] => Acetoacetyl-[acp]. Acetyl-[acyl-carrier protein] + Malonyl-[acyl-carrier protein] <=> Acetoacetyl-[acp] + CO2 + Acyl-carrier protein (R04355, EC 2.3.1.179, 2.3.1.41). Catalysed by 3-oxoacyl-[acyl-carrier-protein] synthase I: fabB (KMZ68_00260); 3-oxoacyl-[acyl-carrier-protein] synthase II: KMZ68_10905, KMZ68_10910, fabF (KMZ68_11620), fabF (KMZ68_11985).
2) Acetoacetyl-[acp] => (3R)-3-Hydroxybutanoyl-[acyl-carrier protein]. (3R)-3-Hydroxybutanoyl-[acyl-carrier protein] + NADP+ <=> Acetoacetyl-[acp] + NADPH + H+ (R04533, EC 1.1.1.100). Catalysed by 3-oxoacyl-[acyl-carrier protein] reductase: KMZ68_02185, KMZ68_04855, KMZ68_06255, fabG (KMZ68_11975), KMZ68_12575, KMZ68_23110, KMZ68_23115, KMZ68_24975.
3) (3R)-3-Hydroxybutanoyl-[acyl-carrier protein] => But-2-enoyl-[acyl-carrier protein]. (3R)-3-Hydroxybutanoyl-[acyl-carrier protein] <=> But-2-enoyl-[acyl-carrier protein] + H2O (R04428, EC 4.2.1.59). Catalysed by 3-hydroxyacyl-[acyl-carrier protein] dehydratase / trans-2-decenoyl-[acyl-carrier protein] isomerase: fabA (KMZ68_00265), fabA (KMZ68_11640); 3-hydroxyacyl-[acyl-carrier-protein] dehydratase: KMZ68_10915, fabZ (KMZ68_14830).
4) But-2-enoyl-[acyl-carrier protein] => Butyryl-[acp]. Butyryl-[acp] + NAD+ <=> But-2-enoyl-[acyl-carrier protein] + NADH + H+ (R04429, EC 1.3.1.9). Catalysed by enoyl-[acyl-carrier protein] reductase I: fabI (KMZ68_00255), fabI (KMZ68_08260). Alternatively: Butyryl-[acp] + NADP+ <=> But-2-enoyl-[acyl-carrier protein] + NADPH + H+ (R04430, EC 1.3.1.10). Catalysed by enoyl-[acyl-carrier protein] reductase I: fabI.
5) Butyryl-[acp] + Malonyl-[acyl-carrier protein] => 3-Oxohexanoyl-[acp]. Butyryl-[acp] + Malonyl-[acyl-carrier protein] <=> 3-Oxohexanoyl-[acp] + CO2 + Acyl-carrier protein (R04952, EC 2.3.1.179, 2.3.1.41). Catalysed by 3-oxoacyl-[acyl-carrier-protein] synthase I: fabB; 3-oxoacyl-[acyl-carrier-protein] synthase II: KMZ68_10905, KMZ68_10910, fabF.
6) 3-Oxohexanoyl-[acp] => (3R)-3-Hydroxyhexanoyl-[acyl-carrier protein]. (3R)-3-Hydroxyhexanoyl-[acyl-carrier protein] + NADP+ <=> 3-Oxohexanoyl-[acp] + NADPH + H+ (R04953, EC 1.1.1.100). Catalysed by 3-oxoacyl-[acyl-carrier protein] reductase: KMZ68_02185, KMZ68_04855, KMZ68_06255, fabG, KMZ68_12575, KMZ68_23110, KMZ68_23115, KMZ68_24975.
7) (3R)-3-Hydroxyhexanoyl-[acyl-carrier protein] => trans-Hex-2-enoyl-[acp]. (3R)-3-Hydroxyhexanoyl-[acyl-carrier protein] <=> trans-Hex-2-enoyl-[acp] + H2O (R04954, EC 4.2.1.59). Catalysed by 3-hydroxyacyl-[acyl-carrier protein] dehydratase / trans-2-decenoyl-[acyl-carrier protein] isomerase: fabA; 3-hydroxyacyl-[acyl-carrier-protein] dehydratase: KMZ68_10915, fabZ.
8) trans-Hex-2-enoyl-[acp] => Hexanoyl-[acp]. Hexanoyl-[acp] + NAD+ <=> trans-Hex-2-enoyl-[acp] + NADH + H+ (R04955, EC 1.3.1.9). Catalysed by enoyl-[acyl-carrier protein] reductase I: fabI. Alternatively: Hexanoyl-[acp] + NADP+ <=> trans-Hex-2-enoyl-[acp] + NADPH + H+ (R04956, EC 1.3.1.10). Catalysed by enoyl-[acyl-carrier protein] reductase I: fabI.
9) Hexanoyl-[acp] + Malonyl-[acyl-carrier protein] => 3-Oxooctanoyl-[acp]. Hexanoyl-[acp] + Malonyl-[acyl-carrier protein] <=> 3-Oxooctanoyl-[acp] + CO2 + Acyl-carrier protein (R04957, EC 2.3.1.179, 2.3.1.41). Catalysed by 3-oxoacyl-[acyl-carrier-protein] synthase I: fabB; 3-oxoacyl-[acyl-carrier-protein] synthase II: KMZ68_10905, KMZ68_10910, fabF.
10) 3-Oxooctanoyl-[acp] => (3R)-3-Hydroxyoctanoyl-[acyl-carrier protein]. (3R)-3-Hydroxyoctanoyl-[acyl-carrier protein] + NADP+ <=> 3-Oxooctanoyl-[acp] + NADPH + H+ (R04536, EC 1.1.1.100). Catalysed by 3-oxoacyl-[acyl-carrier protein] reductase: KMZ68_02185, KMZ68_04855, KMZ68_06255, fabG, KMZ68_12575, KMZ68_23110, KMZ68_23115, KMZ68_24975.
11) (3R)-3-Hydroxyoctanoyl-[acyl-carrier protein] => trans-Oct-2-enoyl-[acp]. (3R)-3-Hydroxyoctanoyl-[acyl-carrier protein] <=> trans-Oct-2-enoyl-[acp] + H2O (R04537, EC 4.2.1.59). Catalysed by 3-hydroxyacyl-[acyl-carrier protein] dehydratase / trans-2-decenoyl-[acyl-carrier protein] isomerase: fabA; 3-hydroxyacyl-[acyl-carrier-protein] dehydratase: KMZ68_10915, fabZ.
12) trans-Oct-2-enoyl-[acp] => Octanoyl-[acp]. Octanoyl-[acp] + NAD+ <=> trans-Oct-2-enoyl-[acp] + NADH + H+ (R04958, EC 1.3.1.9). Catalysed by enoyl-[acyl-carrier protein] reductase I: fabI. Alternatively: Octanoyl-[acp] + NADP+ <=> trans-Oct-2-enoyl-[acp] + NADPH + H+ (R04959, EC 1.3.1.10). Catalysed by enoyl-[acyl-carrier protein] reductase I: fabI.
13) Octanoyl-[acp] + Malonyl-[acyl-carrier protein] => 3-Oxodecanoyl-[acp]. Octanoyl-[acp] + Malonyl-[acyl-carrier protein] <=> 3-Oxodecanoyl-[acp] + CO2 + Acyl-carrier protein (R04960, EC 2.3.1.179, 2.3.1.41). Catalysed by 3-oxoacyl-[acyl-carrier-protein] synthase I: fabB; 3-oxoacyl-[acyl-carrier-protein] synthase II: KMZ68_10905, KMZ68_10910, fabF.
14) 3-Oxodecanoyl-[acp] => (3R)-3-Hydroxydecanoyl-[acyl-carrier protein]. (3R)-3-Hydroxydecanoyl-[acyl-carrier protein] + NADP+ <=> 3-Oxodecanoyl-[acp] + NADPH (R04534, EC 1.1.1.100). Catalysed by 3-oxoacyl-[acyl-carrier protein] reductase: KMZ68_02185, KMZ68_04855, KMZ68_06255, fabG, KMZ68_12575, KMZ68_23110, KMZ68_23115, KMZ68_24975.
15) (3R)-3-Hydroxydecanoyl-[acyl-carrier protein] => trans-Dec-2-enoyl-[acp]. (3R)-3-Hydroxydecanoyl-[acyl-carrier protein] <=> trans-Dec-2-enoyl-[acp] + H2O (R04535, EC 4.2.1.59). Catalysed by 3-hydroxyacyl-[acyl-carrier protein] dehydratase / trans-2-decenoyl-[acyl-carrier protein] isomerase: fabA; 3-hydroxyacyl-[acyl-carrier-protein] dehydratase: KMZ68_10915, fabZ.
16) trans-Dec-2-enoyl-[acp] => Decanoyl-[acp]. Decanoyl-[acp] + NAD+ <=> trans-Dec-2-enoyl-[acp] + NADH + H+ (R04961, EC 1.3.1.9). Catalysed by enoyl-[acyl-carrier protein] reductase I: fabI. Alternatively: Decanoyl-[acp] + NADP+ <=> trans-Dec-2-enoyl-[acp] + NADPH + H+ (R04962, EC 1.3.1.10). Catalysed by enoyl-[acyl-carrier protein] reductase I: fabI.
17) Decanoyl-[acp] + Malonyl-[acyl-carrier protein] => 3-Oxododecanoyl-[acp]. Decanoyl-[acp] + Malonyl-[acyl-carrier protein] <=> 3-Oxododecanoyl-[acp] + CO2 + Acyl-carrier protein (R04963, EC 2.3.1.179, 2.3.1.41). Catalysed by 3-oxoacyl-[acyl-carrier-protein] synthase I: fabB; 3-oxoacyl-[acyl-carrier-protein] synthase II: KMZ68_10905, KMZ68_10910, fabF.
18) 3-Oxododecanoyl-[acp] => (3R)-3-Hydroxydodecanoyl-[acyl-carrier protein]. (3R)-3-Hydroxydodecanoyl-[acyl-carrier protein] + NADP+ <=> 3-Oxododecanoyl-[acp] + NADPH + H+ (R04964, EC 1.1.1.100). Catalysed by 3-oxoacyl-[acyl-carrier protein] reductase: KMZ68_02185, KMZ68_04855, KMZ68_06255, fabG, KMZ68_12575, KMZ68_23110, KMZ68_23115, KMZ68_24975.
19) (3R)-3-Hydroxydodecanoyl-[acyl-carrier protein] => trans-Dodec-2-enoyl-[acp]. (3R)-3-Hydroxydodecanoyl-[acyl-carrier protein] <=> trans-Dodec-2-enoyl-[acp] + H2O (R04965, EC 4.2.1.59). Catalysed by 3-hydroxyacyl-[acyl-carrier protein] dehydratase / trans-2-decenoyl-[acyl-carrier protein] isomerase: fabA; 3-hydroxyacyl-[acyl-carrier-protein] dehydratase: KMZ68_10915, fabZ.
20) trans-Dodec-2-enoyl-[acp] => Dodecanoyl-[acyl-carrier protein]. Dodecanoyl-[acyl-carrier protein] + NAD+ <=> trans-Dodec-2-enoyl-[acp] + NADH + H+ (R04724, EC 1.3.1.9). Catalysed by enoyl-[acyl-carrier protein] reductase I: fabI. Alternatively: Dodecanoyl-[acyl-carrier protein] + NADP+ <=> trans-Dodec-2-enoyl-[acp] + NADPH + H+ (R04725, EC 1.3.1.10). Catalysed by enoyl-[acyl-carrier protein] reductase I: fabI.
21) Dodecanoyl-[acyl-carrier protein] + Malonyl-[acyl-carrier protein] => 3-Oxotetradecanoyl-[acp]. Dodecanoyl-[acyl-carrier protein] + Malonyl-[acyl-carrier protein] <=> 3-Oxotetradecanoyl-[acp] + CO2 + Acyl-carrier protein (R04726, EC 2.3.1.179, 2.3.1.41). Catalysed by 3-oxoacyl-[acyl-carrier-protein] synthase I: fabB; 3-oxoacyl-[acyl-carrier-protein] synthase II: KMZ68_10905, KMZ68_10910, fabF.
22) 3-Oxotetradecanoyl-[acp] => (3R)-3-Hydroxytetradecanoyl-[acyl-carrier protein]. (3R)-3-Hydroxytetradecanoyl-[acyl-carrier protein] + NADP+ <=> 3-Oxotetradecanoyl-[acp] + NADPH + H+ (R04566, EC 1.1.1.100). Catalysed by 3-oxoacyl-[acyl-carrier protein] reductase: KMZ68_02185, KMZ68_04855, KMZ68_06255, fabG, KMZ68_12575, KMZ68_23110, KMZ68_23115, KMZ68_24975.
23) (3R)-3-Hydroxytetradecanoyl-[acyl-carrier protein] => trans-Tetradec-2-enoyl-[acp]. (3R)-3-Hydroxytetradecanoyl-[acyl-carrier protein] <=> trans-Tetradec-2-enoyl-[acp] + H2O (R04568, EC 4.2.1.59). Catalysed by 3-hydroxyacyl-[acyl-carrier protein] dehydratase / trans-2-decenoyl-[acyl-carrier protein] isomerase: fabA; 3-hydroxyacyl-[acyl-carrier-protein] dehydratase: KMZ68_10915, fabZ.
24) trans-Tetradec-2-enoyl-[acp] => Tetradecanoyl-[acp]. Tetradecanoyl-[acp] + NAD+ <=> trans-Tetradec-2-enoyl-[acp] + NADH + H+ (R04966, EC 1.3.1.9). Catalysed by enoyl-[acyl-carrier protein] reductase I: fabI. Alternatively: Tetradecanoyl-[acp] + NADP+ <=> trans-Tetradec-2-enoyl-[acp] + NADPH + H+ (R04967, EC 1.3.1.10). Catalysed by enoyl-[acyl-carrier protein] reductase I: fabI.
25) Tetradecanoyl-[acp] + Malonyl-[acyl-carrier protein] => 3-Oxohexadecanoyl-[acp]. Tetradecanoyl-[acp] + Malonyl-[acyl-carrier protein] <=> 3-Oxohexadecanoyl-[acp] + CO2 + Acyl-carrier protein (R04968, EC 2.3.1.179, 2.3.1.41). Catalysed by 3-oxoacyl-[acyl-carrier-protein] synthase I: fabB; 3-oxoacyl-[acyl-carrier-protein] synthase II: KMZ68_10905, KMZ68_10910, fabF.
26) 3-Oxohexadecanoyl-[acp] => (3R)-3-Hydroxypalmitoyl-[acyl-carrier protein]. (3R)-3-Hydroxypalmitoyl-[acyl-carrier protein] + NADP+ <=> 3-Oxohexadecanoyl-[acp] + NADPH + H+ (R04543, EC 1.1.1.100). Catalysed by 3-oxoacyl-[acyl-carrier protein] reductase: KMZ68_02185, KMZ68_04855, KMZ68_06255, fabG, KMZ68_12575, KMZ68_23110, KMZ68_23115, KMZ68_24975.
27) (3R)-3-Hydroxypalmitoyl-[acyl-carrier protein] => trans-Hexadec-2-enoyl-[acp]. (3R)-3-Hydroxypalmitoyl-[acyl-carrier protein] <=> trans-Hexadec-2-enoyl-[acp] + H2O (R04544, EC 4.2.1.59). Catalysed by 3-hydroxyacyl-[acyl-carrier protein] dehydratase / trans-2-decenoyl-[acyl-carrier protein] isomerase: fabA; 3-hydroxyacyl-[acyl-carrier-protein] dehydratase: KMZ68_10915, fabZ.
28) trans-Hexadec-2-enoyl-[acp] => Hexadecanoyl-[acp]. Hexadecanoyl-[acp] + NAD+ <=> trans-Hexadec-2-enoyl-[acp] + NADH + H+ (R04969, EC 1.3.1.9). Catalysed by enoyl-[acyl-carrier protein] reductase I: fabI. Alternatively: Hexadecanoyl-[acp] + NADP+ <=> trans-Hexadec-2-enoyl-[acp] + NADPH + H+ (R04970, EC 1.3.1.10). Catalysed by enoyl-[acyl-carrier protein] reductase I: fabI.

## beta-Oxidation (module M00087, complete in this genome)
1) Palmitoyl-CoA => trans-Hexadec-2-enoyl-CoA. Palmitoyl-CoA + FAD <=> trans-Hexadec-2-enoyl-CoA + FADH2 (R01279, EC 1.3.8.7). Catalysed by acyl-CoA dehydrogenase: KMZ68_24980.
2) trans-Hexadec-2-enoyl-CoA <=> (S)-3-Hydroxyhexadecanoyl-CoA. (S)-3-Hydroxyhexadecanoyl-CoA <=> trans-Hexadec-2-enoyl-CoA + H2O (R04738, EC 4.2.1.17). Catalysed by enoyl-CoA hydratase: KMZ68_09895.
3) (S)-3-Hydroxyhexadecanoyl-CoA <=> 3-Oxopalmitoyl-CoA. Reaction R04737.
4) 3-Oxopalmitoyl-CoA <=> Tetradecanoyl-CoA + Acetyl-CoA. Reaction R03991.
5) Tetradecanoyl-CoA => trans-Tetradec-2-enoyl-CoA. Tetradecanoyl-CoA + FAD <=> trans-Tetradec-2-enoyl-CoA + FADH2 (R03990, EC 1.3.8.7). Catalysed by acyl-CoA dehydrogenase: KMZ68_24980.
6) trans-Tetradec-2-enoyl-CoA <=> (S)-3-Hydroxytetradecanoyl-CoA. (S)-3-Hydroxytetradecanoyl-CoA <=> trans-Tetradec-2-enoyl-CoA + H2O (R04740, EC 4.2.1.17). Catalysed by enoyl-CoA hydratase: KMZ68_09895.
7) (S)-3-Hydroxytetradecanoyl-CoA <=> 3-Oxotetradecanoyl-CoA. Reaction R04739.
8) 3-Oxotetradecanoyl-CoA <=> Lauroyl-CoA + Acetyl-CoA. Reaction R03858.
9) Lauroyl-CoA => 2-trans-Dodecenoyl-CoA. Lauroyl-CoA + FAD <=> 2-trans-Dodecenoyl-CoA + FADH2 (R03857, EC 1.3.8.7). Catalysed by acyl-CoA dehydrogenase: KMZ68_24980.
10) 2-trans-Dodecenoyl-CoA <=> (S)-3-Hydroxydodecanoyl-CoA. (S)-3-Hydroxydodecanoyl-CoA <=> 2-trans-Dodecenoyl-CoA + H2O (R04170, EC 4.2.1.17). Catalysed by enoyl-CoA hydratase: KMZ68_09895.
11) (S)-3-Hydroxydodecanoyl-CoA <=> 3-Oxododecanoyl-CoA. Reaction R04741.
12) 3-Oxododecanoyl-CoA <=> Decanoyl-CoA + Acetyl-CoA. Reaction R04742.
13) Decanoyl-CoA => trans-Dec-2-enoyl-CoA. Decanoyl-CoA + FAD <=> trans-Dec-2-enoyl-CoA + FADH2 (R04754, EC 1.3.8.7). Catalysed by acyl-CoA dehydrogenase: KMZ68_24980.
14) trans-Dec-2-enoyl-CoA <=> (S)-Hydroxydecanoyl-CoA. (S)-Hydroxydecanoyl-CoA <=> trans-Dec-2-enoyl-CoA + H2O (R04744, EC 4.2.1.17). Catalysed by enoyl-CoA hydratase: KMZ68_09895.
15) (S)-Hydroxydecanoyl-CoA <=> 3-Oxodecanoyl-CoA. Reaction R04743.
16) 3-Oxodecanoyl-CoA <=> Octanoyl-CoA + Acetyl-CoA. Reaction R03778.
17) Octanoyl-CoA => trans-Oct-2-enoyl-CoA. Octanoyl-CoA + FAD <=> trans-Oct-2-enoyl-CoA + FADH2 (R03777, EC 1.3.8.7). Catalysed by acyl-CoA dehydrogenase: KMZ68_24980.
18) trans-Oct-2-enoyl-CoA <=> (S)-3-Hydroxyoctanoyl-CoA. (S)-3-Hydroxyoctanoyl-CoA <=> trans-Oct-2-enoyl-CoA + H2O (R04746, EC 4.2.1.17). Catalysed by enoyl-CoA hydratase: KMZ68_09895.
19) (S)-3-Hydroxyoctanoyl-CoA <=> 3-Oxooctanoyl-CoA. Reaction R04745.
20) 3-Oxooctanoyl-CoA <=> Hexanoyl-CoA + Acetyl-CoA. Reaction R04747.
21) Hexanoyl-CoA => trans-Hex-2-enoyl-CoA. Hexanoyl-CoA + FAD <=> trans-Hex-2-enoyl-CoA + FADH2 (R04751, EC 1.3.8.7). Catalysed by acyl-CoA dehydrogenase: KMZ68_24980.
22) trans-Hex-2-enoyl-CoA <=> (S)-Hydroxyhexanoyl-CoA. (S)-Hydroxyhexanoyl-CoA <=> trans-Hex-2-enoyl-CoA + H2O (R04749, EC 4.2.1.17). Catalysed by enoyl-CoA hydratase: KMZ68_09895.
23) (S)-Hydroxyhexanoyl-CoA <=> 3-Oxohexanoyl-CoA. Reaction R04748.
24) 3-Oxohexanoyl-CoA <=> Butanoyl-CoA + Acetyl-CoA. Acetyl-CoA + Butanoyl-CoA <=> CoA + 3-Oxohexanoyl-CoA (R01177, EC 2.3.1.9). Catalysed by acetyl-CoA C-acetyltransferase: KMZ68_03835, KMZ68_07270, KMZ68_09480, KMZ68_11260, KMZ68_11330, KMZ68_16380, KMZ68_19365, KMZ68_22200, KMZ68_23945, KMZ68_25280.
25) Butanoyl-CoA <=> Crotonoyl-CoA. Butanoyl-CoA + FAD <=> FADH2 + Crotonoyl-CoA (R01175, EC 1.3.8.7). Catalysed by acyl-CoA dehydrogenase: KMZ68_24980.
26) Crotonoyl-CoA <=> (S)-3-Hydroxybutanoyl-CoA. (S)-3-Hydroxybutanoyl-CoA <=> Crotonoyl-CoA + H2O (R03026, EC 4.2.1.17). Catalysed by enoyl-CoA hydratase: KMZ68_09895.
27) (S)-3-Hydroxybutanoyl-CoA <=> Acetoacetyl-CoA. Reaction R01975.
28) Acetoacetyl-CoA <=> Acetyl-CoA. 2 Acetyl-CoA <=> CoA + Acetoacetyl-CoA (R00238, EC 2.3.1.9). Catalysed by acetyl-CoA C-acetyltransferase: KMZ68_03835, KMZ68_07270, KMZ68_09480, KMZ68_11260, KMZ68_11330, KMZ68_16380, KMZ68_19365, KMZ68_22200, KMZ68_23945, KMZ68_25280.

## Fatty acid biosynthesis, initiation (module M00082, complete in this genome)
1) Acetyl-CoA => Malonyl-CoA. ATP + Acetyl-CoA + HCO3- <=> ADP + Orthophosphate + Malonyl-CoA (R00742, EC 6.4.1.2). Catalysed by acetyl-CoA carboxylase, biotin carboxylase subunit: accC (KMZ68_12510); acetyl-CoA carboxylase carboxyl transferase subunit alpha: KMZ68_25155; acetyl-CoA carboxylase carboxyl transferase subunit beta: accD (KMZ68_00400); acetyl-CoA carboxylase biotin carboxyl carrier protein: accB (KMZ68_12515).
2) Malonyl-CoA => Malonyl-[acyl-carrier protein]. Malonyl-CoA + Acyl-carrier protein <=> CoA + Malonyl-[acyl-carrier protein] (R01626, EC 2.3.1.39). Catalysed by [acyl-carrier-protein] S-malonyltransferase: fabD (KMZ68_11970).
3) From the substrate of step 1: Acetyl-CoA => Acetyl-[acyl-carrier protein]. Reaction R01624.
4) Acetyl-[acyl-carrier protein] + Malonyl-[acyl-carrier protein] => Acetoacetyl-[acp]. Reaction R04355 (fabB, KMZ68_10905, KMZ68_10910, fabF), as in step 1 of module M00083.
* Alternative to steps 3-4: Acetyl-CoA + Malonyl-[acyl-carrier protein] => Acetoacetyl-[acp]. Acetyl-CoA + Malonyl-[acyl-carrier protein] <=> Acetoacetyl-[acp] + CoA + CO2 (R10707, EC 2.3.1.180). Catalysed by 3-oxoacyl-[acyl-carrier-protein] synthase III: KMZ68_15425.

## Further reactions
* Hexadecanoic acid => Palmitoyl-CoA. ATP + Hexadecanoic acid + CoA <=> AMP + Palmitoyl-CoA + Diphosphate (R01280, EC 6.2.1.3). Catalysed by long-chain-fatty-acid---CoA ligase: KMZ68_02875, KMZ68_02985, KMZ68_04315, KMZ68_04520, KMZ68_07290, KMZ68_09545, KMZ68_11265, KMZ68_16330, KMZ68_18870, pimA (KMZ68_23670), KMZ68_24165.
* Hexadecanoyl-[acp] => 3-Oxostearoyl-[acp]. Hexadecanoyl-[acp] + Malonyl-[acyl-carrier protein] <=> 3-Oxostearoyl-[acp] + Acyl-carrier protein + CO2 (R07762, EC 2.3.1.179, 2.3.1.41). Catalysed by 3-oxoacyl-[acyl-carrier-protein] synthase I: fabB; 3-oxoacyl-[acyl-carrier-protein] synthase II: KMZ68_10905, KMZ68_10910, fabF.
* 3-Oxostearoyl-[acp] => (3R)-3-Hydroxyoctadecanoyl-[acyl-carrier protein]. 3-Oxostearoyl-[acp] + NADPH + H+ <=> (3R)-3-Hydroxyoctadecanoyl-[acyl-carrier protein] + NADP+ (R07763, EC 1.1.1.100). Catalysed by 3-oxoacyl-[acyl-carrier protein] reductase: KMZ68_02185, KMZ68_04855, KMZ68_06255, fabG, KMZ68_12575, KMZ68_23110, KMZ68_23115, KMZ68_24975.
* (3R)-3-Hydroxyoctadecanoyl-[acyl-carrier protein] => (2E)-Octadecenoyl-[acp]. (3R)-3-Hydroxyoctadecanoyl-[acyl-carrier protein] <=> (2E)-Octadecenoyl-[acp] + H2O (R07764, EC 2.3.1.-, 4.2.1.-). Catalysed by 3-hydroxyacyl-[acyl-carrier-protein] dehydratase: KMZ68_10915, fabZ.
* (2E)-Octadecenoyl-[acp] => Octadecanoyl-[acyl-carrier protein]. (2E)-Octadecenoyl-[acp] + NADH + H+ <=> Octadecanoyl-[acyl-carrier protein] + NAD+ (R07765, EC 1.3.1.9). Catalysed by enoyl-[acyl-carrier protein] reductase I: fabI.
* Links Stearoyl-CoA and Oleoyl-CoA. Stearoyl-CoA + 2 Ferrocytochrome b5 + Oxygen + 2 H+ <=> Oleoyl-CoA + 2 Ferricytochrome b5 + 2 H2O (R02222, EC 1.14.19.1). Catalysed by stearoyl-CoA desaturase (Delta-9 desaturase): KMZ68_24030.

## Modules complete in this genome
* beta-Oxidation, acyl-CoA synthesis (M00086)
* Fatty acid biosynthesis, initiation (M00082)
* Fatty acid biosynthesis, elongation (M00083)
* beta-Oxidation (M00087)
